Path2Models BMID000000140688: Selenocompound metabolism
Organism: Thermococcus barophilus (strain DSM 11836 / MP)
5 reactions and 5 genes.
The model assigns no subsystems; reactions are grouped by the KEGG pathway of their KEGG reaction, so a group may be only a fragment of its pathway. Arrows are two-way because the pipeline did not curate directions.

1. Hydrogen selenide:NADP+ oxidoreductase, EC 1.8.1.2, 1.8.1.9
   2 H(+) + 3 H2O + 3 NADP(+) + hydrogen selenide ⇌ 5 H(+) + selenous acid + 3 NADPH  (intracellular)
   Genes: trxB [TERMP_01537]

2. Selenomethionine methanethiol-lyase (deaminating), EC 4.4.1.1, 4.4.1.11
   NH4(+) + 2-oxobutanoate + methylselenol ⇌ L-selenomethionine + H2O  (intracellular)
   Genes: TERMP_RS06865 [TERMP_01385]

3. Selenomethionine:tRNAMet ligase (AMP-forming), EC 6.1.1.10
   diphosphate(3-) + AMP + Sem-tRNA(Met) ⇌ L-selenomethionine + ATP + tRNA(Met)  (intracellular)
   Genes: metG [TERMP_00738]

4. ATP:selenate adenylyltransferase, EC 2.7.7.4
   2 H(+) + selenic acid + ATP ⇌ 2 H(+) + diphosphate(3-) + adenosine 5'-phosphoselenate  (intracellular)
   Genes: sat [TERMP_02058] or MetaCyc_GH3I_2104_MONOMER

5. methaneselenol:NADP+ oxidoreductase, EC 1.8.1.9
   2 H2O + 2 NADP(+) + methylselenol ⇌ 2 H(+) + Methylselenic acid + 2 NADPH  (intracellular)
   Genes: trxB [TERMP_01537]

Genes: trxB, metG, TERMP_RS06865, sat, MetaCyc_GH3I_2104_MONOMER